One subsystem of bin10.fa_assembly.RAST.mdl (vicru93/Community-scale-metabolic-modelling-in-AD), a genome-scale metabolic model of an organism or community that the file does not name: 3 reactions and 1 gene.
The model file names no subsystems; reactions are grouped by the subsystem or pathway that their identifiers have in BiGG, VMH, KEGG or MetaCyc, so a group may be only a fragment of its pathway.

1. acetyl-CoA:propanoyl-CoA 2-C-acetyltransferase, EC 2.3.1.16, 2.3.1.9
   Acetyl-CoA + Propionyl-CoA <-> CoA + 2-Methylacetoacetyl-CoA  (cytosol)
   Genes: bin10.fa_assembly.RAST.CDS.851

2. L-Valine:NAD+ oxidoreductase(deaminating), EC 1.4.1.23, 1.4.1.9, 1.4.1.-
   NADH + NH3 + H+ + 3-Methyl-2-oxobutanoate -> H2O + NAD + L-Valine  (cytosol)

3. L-leucine:NAD+ oxidoreductase(deaminating), EC 1.4.1.9
   NADH + NH3 + H+ + 4MOP -> H2O + NAD + L-Leucine  (cytosol)

Subsystem: Valine, leucine and isoleucine degradation